One subsystem of KBase model GCF_000833105.2, a genome-scale metabolic model of Clostridium beijerinckii: 10 reactions and 21 genes.
The model file names no subsystems; reactions are grouped by the subsystem or pathway that their identifiers have in BiGG, VMH, KEGG or MetaCyc, so a group may be only a fragment of its pathway.

- H+ [extracellular space] + Nitrite [extracellular space] ⇌ H+ [cytosol] + Nitrite [cytosol]. nitrite transport in via proton symport, reversible, encoded by LF65_RS04235.
- H2O [cytosol] + ATP [cytosol] + Cd2+ [cytosol] → ADP [cytosol] + Phosphate [cytosol] + H+ [cytosol] + Cd2+ [extracellular space]. Cadmium-translocating P-type ATPase (EC 3.6.3.3, 3.6.3.46, 3.A.3.-.-), encoded by LF65_RS03325 and LF65_RS26125.
- H2O [cytosol] + ATP [cytosol] + Fe2+ [extracellular space] → ADP [cytosol] + Phosphate [cytosol] + H+ [cytosol] + Fe2+ [cytosol]. iron (II) transport via ABC system, encoded by LF65_RS14440 and LF65_RS22945 and LF65_RS16540.
- H2O [cytosol] + ATP [cytosol] + Phosphate [extracellular space] ⇌ ADP [cytosol] + 2 Phosphate [cytosol] + H+ [cytosol]. phosphate-transporting ATPase (EC 3.6.3.27, 3.A.1.7.-, 7.3.2.1), encoded by LF65_RS06140 and LF65_RS06130 and LF65_RS06125 and LF65_RS06135.
- H2O [cytosol] + ATP [cytosol] + Zn2+ [extracellular space] → ADP [cytosol] + Phosphate [cytosol] + Zn2+ [cytosol] + H+ [cytosol]. zinc transport via ABC system (EC 3.A.1.15.-, 7.2.2.s), encoded by LF65_RS02695 and LF65_RS25425 and LF65_RS23680 and LF65_RS23685 and LF65_RS02650.
- H2O [cytosol] + ATP [cytosol] + K+ [extracellular space] → ADP [cytosol] + Phosphate [cytosol] + H+ [cytosol] + K+ [cytosol]. K(+)-importing ATPase (EC 3.6.3.10, 3.6.3.12, 7.2.2.d), encoded by LF65_RS07600 or LF65_RS07595 or LF65_RS07605.
- H2O [cytosol] + ATP [cytosol] + Sulfate [extracellular space] → ADP [cytosol] + Phosphate [cytosol] + Sulfate [cytosol] + H+ [cytosol]. sulfate-transporting ATPase (EC 3.6.3.25), encoded by LF65_RS22920 and LF65_RS22925 and LF65_RS22930.
- H2O [cytosol] + ATP [cytosol] + fe3 [extracellular space] → ADP [cytosol] + Phosphate [cytosol] + H+ [cytosol] + fe3 [cytosol]. ATP phosphohydrolase (ferric-ion-transporting) (EC 3.6.3.30, 7.2.2.e), no gene assigned.
- H2O [cytosol] + ATP [cytosol] + Hg2+ [cytosol] → ADP [cytosol] + Phosphate [cytosol] + H+ [cytosol] + Hg2+ [extracellular space]. Mercury (Hg+2) ABC transporter, encoded by LF65_RS03325 and LF65_RS26125.
- H2O [cytosol] + ATP [cytosol] + H2S2O3 [extracellular space] → ADP [cytosol] + Phosphate [cytosol] + H+ [cytosol] + H2S2O3 [cytosol]. thiosulfate transport via ABC system (EC 3.6.3.25, 7.3.2.d), encoded by LF65_RS22920.

Subsystem: Inorganic Ion Transport and Metabolism